A KEGG organism pathway
Organism: Phaeobacter sp. G2 (Prokaryotes > Bacteria > Alphaproteobacteria > Phaeobacter) (part 2 of 2)
Genes are placed on KEGG's reference pathway by orthology. The organism may not use every step.

Further reactions:
- Thiosulfate <=> Sulfate. Thiosulfate + 5 H2O + 8 Ferricytochrome c <=> 2 Sulfate + 8 Ferrocytochrome c + 10 H+ (R10151). Catalysed by L-cysteine S-thiosulfotransferase: soxA (N1037_10345); L-cysteine S-thiosulfotransferase: soxX (N1037_10330); S-sulfosulfanyl-L-cysteine sulfohydrolase: soxB (N1037_10350); sulfane dehydrogenase subunit SoxC: soxC (N1037_10355); sulfur-oxidizing protein SoxY: soxY (N1037_10335); sulfur-oxidizing protein SoxZ: soxZ (N1037_10340); S-disulfanyl-L-cysteine oxidoreductase SoxD: N1037_10360.
- (Z)-But-2-ene-1,2,3-tricarboxylate <=> (2S,3R)-3-Hydroxybutane-1,2,3-tricarboxylate. (2S,3R)-3-Hydroxybutane-1,2,3-tricarboxylate <=> (Z)-But-2-ene-1,2,3-tricarboxylate + H2O (R04425, EC 4.2.1.99). Catalysed by aconitate hydratase 2 / 2-methylisocitrate dehydratase: N1037_09965; aconitate hydratase A / 2-methylisocitrate dehydratase: acnA.
- Acetaldehyde <=> Acetate. Acetaldehyde + NAD+ + H2O <=> Acetate + NADH + H+ (R00710, EC 1.2.1.3). Catalysed by aldehyde dehydrogenase (NAD+): N1037_01830, N1037_19110, N1037_19500, N1037_19630, N1037_19965.
- Acetaldehyde <=> Acetate. Acetaldehyde + NADP+ + H2O <=> Acetate + NADPH + H+ (R00711, EC 1.2.1.-). Catalysed by aldehyde dehydrogenase: N1037_06195.
- Glycolate <=> Glyoxylate. Glycolate + Oxygen <=> Glyoxylate + Hydrogen peroxide (R00475, EC 1.1.3.15). Catalysed by glycolate dehydrogenase FAD-linked subunit: N1037_18785; glycolate dehydrogenase FAD-binding subunit: N1037_18780; glycolate dehydrogenase iron-sulfur subunit: glcF (N1037_18775).
- Glycolate <=> Glyoxylate. Glycolate + Acceptor <=> Glyoxylate + Reduced acceptor (R00476, EC 1.1.99.14). Catalysed by glycolate dehydrogenase FAD-linked subunit: N1037_18785; glycolate dehydrogenase FAD-binding subunit: N1037_18780; glycolate dehydrogenase iron-sulfur subunit: glcF.
- Glycolate <=> Glyoxylate. Glycolate + NAD+ <=> Glyoxylate + NADH + H+ (R00717, EC 1.1.1.26). Catalysed by glyoxylate reductase: N1037_16615.
- Fumarate + Acetoacetate <=> 4-Fumarylacetoacetate. Acetoacetate + Fumarate <=> 4-Fumarylacetoacetate + H2O (R01364, EC 3.7.1.2). Catalysed by fumarylacetoacetase: fahA (N1037_02355).
- (S)-Malate <=> Glyoxylate. (S)-Malate + CoA <=> Acetyl-CoA + H2O + Glyoxylate (R00472, EC 2.3.3.9). Catalysed by malate synthase: N1037_09130.
- Pyruvate <=> Phosphoenolpyruvate. ATP + Pyruvate <=> ADP + Phosphoenolpyruvate (R00200, EC 2.7.1.40). Catalysed by pyruvate kinase: pyk (N1037_03455).
- Pyruvate <=> Acetyl-CoA. Pyruvate + CoA + NAD+ <=> Acetyl-CoA + CO2 + NADH + H+ (R00209, EC 1.2.1.104). Catalysed by pyruvate dehydrogenase E1 component subunit alpha: pdhA (N1037_12920); pyruvate dehydrogenase E1 component subunit beta: N1037_12925; dihydrolipoyl dehydrogenase: lpdA (N1037_04325), lpdA (N1037_12845); pyruvate dehydrogenase E2 component (dihydrolipoyllysine-residue acetyltransferase): N1037_12935.
- Succinate semialdehyde <=> Succinate. Succinate semialdehyde + NAD+ + H2O <=> Succinate + NADH + H+ (R00713, EC 1.2.1.16). Catalysed by succinate-semialdehyde dehydrogenase / glutarate-semialdehyde dehydrogenase: N1037_18750, N1037_19100, N1037_21175, N1037_21365.
- Succinate semialdehyde <=> Succinate. Succinate semialdehyde + NADP+ + H2O <=> Succinate + NADPH + H+ (R00714, EC 1.2.1.16, 1.2.1.79). Catalysed by succinate-semialdehyde dehydrogenase / glutarate-semialdehyde dehydrogenase: N1037_18750, N1037_19100, N1037_21175, N1037_21365.
- (S)-3-Hydroxybutanoyl-CoA <=> Acetoacetyl-CoA. (S)-3-Hydroxybutanoyl-CoA + NADP+ <=> Acetoacetyl-CoA + NADPH + H+ (R01976, EC 1.1.1.157). Catalysed by 3-hydroxybutyryl-CoA dehydrogenase: N1037_03130.
- Adipyl-CoA <=> 5-Carboxy-2-pentenoyl-CoA. Adipyl-CoA + FAD <=> 5-Carboxy-2-pentenoyl-CoA + FADH2 (R06943, EC 1.3.99.-). Catalysed by acyl-CoA dehydrogenase: N1037_21155, N1037_21355.
- L-Glutamate <=> L-Glutamine. 2 L-Glutamate + NADP+ <=> L-Glutamine + 2-Oxoglutarate + NADPH + H+ (R00114, EC 1.4.1.13). Catalysed by glutamate synthase (NADPH) large chain: gltB; glutamate synthase (NADPH) small chain: N1037_00445.
- L-Glutamate <=> 2-Oxoglutarate. L-Glutamate + NAD+ + H2O <=> 2-Oxoglutarate + Ammonia + NADH + H+ (R00243, EC 1.4.1.3). Catalysed by glutamate dehydrogenase (NAD(P)+): N1037_08085.
- 2-Oxoglutarate <=> Succinyl-CoA. 2-Oxoglutarate + CoA + NAD+ <=> Succinyl-CoA + CO2 + NADH + H+ (R08549, EC 1.2.1.105). Catalysed by 2-oxoglutarate dehydrogenase E1 component: N1037_04345; dihydrolipoyl dehydrogenase: lpdA; 2-oxoglutarate dehydrogenase E2 component (dihydrolipoamide succinyltransferase): odhB (N1037_04340).
- 4-Aminobutanoate <=> Succinate semialdehyde. 4-Aminobutanoate + Pyruvate <=> Succinate semialdehyde + L-Alanine (R10178, EC 2.6.1.96). Catalysed by 4-aminobutyrate---pyruvate transaminase: N1037_08860.
- L-Glutamate <=> L-Glutamyl-tRNA(Glu). tRNA(Glu) + L-Glutamate + ATP <=> L-Glutamyl-tRNA(Glu) + Diphosphate + AMP (R05578, EC 6.1.1.17). Catalysed by glutamyl-tRNA synthetase: gltX (N1037_05430), gltX (N1037_12590).
- 5-Aminolevulinate <=> Porphobilinogen. 2 5-Aminolevulinate <=> Porphobilinogen + 2 H2O (R00036, EC 4.2.1.24). Catalysed by porphobilinogen synthase: hemB (N1037_11450).
- Porphobilinogen <=> Hydroxymethylbilane. 4 Porphobilinogen + H2O <=> Hydroxymethylbilane + 4 Ammonia (R00084, EC 2.5.1.61). Catalysed by hydroxymethylbilane synthase: hemC (N1037_03825).
- Hydroxymethylbilane <=> Uroporphyrinogen III. Hydroxymethylbilane <=> Uroporphyrinogen III + H2O (R03165, EC 4.2.1.75). Catalysed by uroporphyrinogen-III synthase: N1037_01060.
- Uroporphyrinogen III <=> Precorrin 2. 2 S-Adenosyl-L-methionine + Uroporphyrinogen III <=> 2 S-Adenosyl-L-homocysteine + Precorrin 2 (R03194, EC 2.1.1.107). Catalysed by uroporphyrin-III C-methyltransferase / precorrin-2 dehydrogenase / sirohydrochlorin ferrochelatase: cobA (N1037_02600); uroporphyrin-III C-methyltransferase: cobA (N1037_09760), cobA (N1037_22300).
- Precorrin 2 <=> Sirohydrochlorin. Precorrin 2 + NAD+ <=> Sirohydrochlorin + NADH + H+ (R03947, EC 1.3.1.76). Catalysed by uroporphyrin-III C-methyltransferase / precorrin-2 dehydrogenase / sirohydrochlorin ferrochelatase: cobA.
- 3-Phospho-D-glycerate <=> 3-Phosphonooxypyruvate. 3-Phospho-D-glycerate + NAD+ <=> 3-Phosphonooxypyruvate + NADH + H+ (R01513, EC 1.1.1.95). Catalysed by D-3-phosphoglycerate dehydrogenase / 2-oxoglutarate reductase: serA (N1037_00070).
- D-Ribose 5-phosphate <=> 5-Phospho-alpha-D-ribose 1-diphosphate. ATP + D-Ribose 5-phosphate <=> AMP + 5-Phospho-alpha-D-ribose 1-diphosphate (R01049, EC 2.7.6.1). Catalysed by ribose-phosphate pyrophosphokinase: N1037_16440.
- D-Lysine <=> 6-Amino-2-oxohexanoate. D-Lysine + 2-Oxo acid <=> 6-Amino-2-oxohexanoate + D-Amino acid (R02851, EC 2.6.1.21). Catalysed by D-alanine transaminase: N1037_03425.
- L-Serine <=> O-Acetyl-L-serine. L-Serine + Acetyl-CoA <=> O-Acetyl-L-serine + CoA (R00586, EC 2.3.1.30). Catalysed by serine O-acetyltransferase: cysE (N1037_12940).
- L-Serine <=> 5,10-Methylenetetrahydromethanopterin. L-Serine + 5,6,7,8-Tetrahydromethanopterin <=> 5,10-Methylenetetrahydromethanopterin + Glycine + H2O (R09099, EC 2.1.2.1). Catalysed by glycine hydroxymethyltransferase: N1037_03710, N1037_14790.
- 2-Phospho-D-glycerate <=> 3-Phospho-D-glycerate (R01518, EC 5.4.2.12). Catalysed by 2,3-bisphosphoglycerate-independent phosphoglycerate mutase: gpmI (N1037_02045).
- alpha-D-Glucose 6-phosphate <=> beta-D-Fructose 6-phosphate (R02740, EC 5.3.1.9). Catalysed by glucose-6-phosphate isomerase: pgi.
- Homogentisate <=> 4-Maleylacetoacetate. Homogentisate + Oxygen <=> 4-Maleylacetoacetate (R02519, EC 1.13.11.5). Catalysed by homogentisate 1,2-dioxygenase: hmgA (N1037_02360).
- 4-Maleylacetoacetate <=> 4-Fumarylacetoacetate (R03181, EC 5.2.1.2). Catalysed by maleylacetoacetate isomerase: maiA (N1037_02330), maiA (N1037_21110).
- Benzene-1,2,4-triol <=> 2-Maleylacetate. Benzene-1,2,4-triol + Oxygen <=> 2-Maleylacetate (R03891, EC 1.13.11.37). Catalysed by hydroxyquinol 1,2-dioxygenase: N1037_16895.
- Benzene-1,2,4-triol <=> 3-Hydroxy-cis,cis-muconate. Benzene-1,2,4-triol + Oxygen <=> 3-Hydroxy-cis,cis-muconate (R04061, EC 1.13.11.37). Catalysed by hydroxyquinol 1,2-dioxygenase: N1037_16895.
- 2,5-Dihydroxybenzoate <=> Maleylpyruvate. 2,5-Dihydroxybenzoate + Oxygen <=> Maleylpyruvate (R02656, EC 1.13.11.4). Catalysed by gentisate 1,2-dioxygenase: N1037_21115.
- Maleylpyruvate <=> 3-Fumarylpyruvate (R03868, EC 5.2.1.4). Catalysed by maleylpyruvate isomerase: N1037_21120.
- 3-Fumarylpyruvate <=> Fumarate + Pyruvate. 3-Fumarylpyruvate + H2O <=> Fumarate + Pyruvate (R01085, EC 3.7.1.20). Catalysed by fumarylpyruvate hydrolase: N1037_01740, N1037_21100.
- Phenol <=> Catechol. Phenol + Oxygen + NADPH + H+ <=> Catechol + NADP+ + H2O (R00815, EC 1.14.13.7). Catalysed by phenol 2-monooxygenase (NADPH): N1037_21920.
- 3,4-Dihydroxybenzoate <=> 3-Carboxy-cis,cis-muconate. 3,4-Dihydroxybenzoate + Oxygen <=> 3-Carboxy-cis,cis-muconate (R01631, EC 1.13.11.3). Catalysed by protocatechuate 3,4-dioxygenase, alpha subunit: pcaG (N1037_17030); protocatechuate 3,4-dioxygenase, beta subunit: pcaH (N1037_17025).
- Formate <=> CO2. Formate + NAD+ <=> H+ + CO2 + NADH (R00519, EC 1.17.1.9). Catalysed by formate dehydrogenase major subunit: N1037_04780, fdhF (N1037_05815); formate dehydrogenase iron-sulfur subunit: fdh3B (N1037_04785); formate dehydrogenase subunit gamma: N1037_04790; formate dehydrogenase beta subunit: N1037_05805.
- 4-Hydroxybenzoate <=> 3,4-Dihydroxybenzoate. 4-Hydroxybenzoate + Oxygen + NADPH + H+ <=> 3,4-Dihydroxybenzoate + NADP+ + H2O (R01298, EC 1.14.13.2). Catalysed by p-hydroxybenzoate 3-monooxygenase: pobA (N1037_03885).
- 4-Hydroxybenzoate <=> 4-Hydroxybenzoyl-CoA. 4-Hydroxybenzoyl-CoA + H2O <=> 4-Hydroxybenzoate + CoA (R01301, EC 3.1.2.23). Catalysed by 4-hydroxybenzoyl-CoA thioesterase: N1037_01720.
- S-(Hydroxymethyl)glutathione <=> S-Formylglutathione. S-(Hydroxymethyl)glutathione + NAD+ <=> S-Formylglutathione + NADH + H+ (R06983, EC 1.1.1.284). Catalysed by S-(hydroxymethyl)glutathione dehydrogenase / alcohol dehydrogenase: N1037_17050.
- S-Formylglutathione <=> Formate. S-Formylglutathione + H2O <=> Formate + Glutathione (R00527, EC 3.1.2.12). Catalysed by S-formylglutathione hydrolase: fghA (N1037_02155).
- N-Methyl-L-glutamate <=> Formaldehyde. N-Methyl-L-glutamate + Acceptor + H2O <=> L-Glutamate + Formaldehyde + Reduced acceptor (R00609, EC 1.5.99.5). Catalysed by methylglutamate dehydrogenase subunit A: N1037_08090; methylglutamate dehydrogenase subunit B: N1037_08095; methylglutamate dehydrogenase subunit C: N1037_08100; methylglutamate dehydrogenase subunit D: N1037_08105.
- 3-Cresol <=> 2,3-Dihydroxytoluene. 3-Cresol + Oxygen + NADPH + H+ <=> 2,3-Dihydroxytoluene + NADP+ + H2O (R03566, EC 1.14.13.7). Catalysed by phenol 2-monooxygenase (NADPH): N1037_21920.
- L-Aspartate 4-semialdehyde <=> (2S,4S)-4-Hydroxy-2,3,4,5-tetrahydrodipicolinate. L-Aspartate 4-semialdehyde + Pyruvate <=> (2S,4S)-4-Hydroxy-2,3,4,5-tetrahydrodipicolinate + H2O (R10147, EC 4.3.3.7). Catalysed by 4-hydroxy-tetrahydrodipicolinate synthase: N1037_06175, dapA (N1037_18470).
- 5-Hydroxyectoine <=> (2S,3S)-2-Acetamido-3-hydroxy-4-aminobutyrate. 5-Hydroxyectoine + H2O <=> (2S,3S)-2-Acetamido-3-hydroxy-4-aminobutyrate (R13638, EC 3.5.4.44). Catalysed by ectoine hydrolase: N1037_05100.
- 2-Oxohept-3-enedioate <=> 2,4-Dihydroxyhept-2-enedioate. 2-Oxohept-3-enedioate + H2O <=> 2,4-Dihydroxyhept-2-enedioate (R04132, EC 4.2.1.-). Catalysed by 2-oxo-hept-3-ene-1,7-dioate hydratase: hpaH (N1037_22355).
- Pimeloyl-CoA <=> 6-Carboxyhex-2-enoyl-CoA. Pimeloyl-CoA + NAD+ <=> 6-Carboxyhex-2-enoyl-CoA + NADH + H+ (R05311, EC 1.3.1.62). Catalysed by pimeloyl-CoA dehydrogenase large subunit: N1037_04680; pimeloyl-CoA dehydrogenase small subunit: N1037_04685.
- 3-Hydroxypimeloyl-CoA <=> 3-Oxopimeloyl-CoA. 3-Hydroxypimeloyl-CoA + NAD+ <=> 3-Oxopimeloyl-CoA + NADH + H+ (R05305, EC 1.1.1.35). Catalysed by 3-hydroxyacyl-CoA dehydrogenase / enoyl-CoA hydratase / 3-hydroxybutyryl-CoA epimerase: N1037_10125; 3-hydroxyacyl-CoA dehydrogenase: N1037_04670, N1037_07975, N1037_20010, N1037_21170, N1037_21265, N1037_21370.
- 3-Oxopimeloyl-CoA <=> Glutaryl-CoA. 3-Oxopimeloyl-CoA + CoA <=> Glutaryl-CoA + Acetyl-CoA (R05586, EC 2.3.1.16). Catalysed by acetyl-CoA acyltransferase: N1037_04675.
- Xanthine <=> Urate. Xanthine + NAD+ + H2O <=> Urate + NADH + H+ (R02103, EC 1.17.1.4). Catalysed by xanthine dehydrogenase small subunit: xdhA (N1037_07455); xanthine dehydrogenase large subunit: xdhB (N1037_07450).
- 5-Hydroxyisourate <=> 5-Hydroxy-2-oxo-4-ureido-2,5-dihydro-1H-imidazole-5-carboxylate. 5-Hydroxyisourate + H2O <=> 5-Hydroxy-2-oxo-4-ureido-2,5-dihydro-1H-imidazole-5-carboxylate (R06601, EC 3.5.2.17). Catalysed by 5-hydroxyisourate hydrolase: uraH (N1037_06425).
- (S)-Allantoin <=> Allantoate. (S)-Allantoin + H2O <=> Allantoate (R02425, EC 3.5.2.5). Catalysed by allantoinase: puuE (N1037_06430).
- Urea <=> HCO3- + Ammonia. Urea + 2 H2O <=> HCO3- + 2 Ammonia (R13420, EC 3.5.1.5). Catalysed by urease subunit alpha: ureC (N1037_07620); urease subunit beta: N1037_07625; urease subunit gamma: N1037_07635.
- Ammonia <=> L-Glutamine. ATP + L-Glutamate + Ammonia <=> ADP + Orthophosphate + L-Glutamine (R00253, EC 6.3.1.2). Catalysed by glutamine synthetase: N1037_04630, N1037_04835, N1037_06470, glnA (N1037_10925), N1037_14235, N1037_14245.
- (S)-Ureidoglycine <=> (S)-Ureidoglycolate. (S)-Ureidoglycine + H2O <=> (S)-Ureidoglycolate + Ammonia (R05554, EC 3.5.3.26). Catalysed by (S)-ureidoglycine aminohydrolase: N1037_06455.
- Acrylic acid <=> Acrylamide. Acrylic acid + Ammonia <=> Acrylamide + H2O (R05551, EC 3.5.1.4). Catalysed by amidase: N1037_06015, N1037_14780, N1037_15490.
- Acrylamide <=> Acrylonitrile. Acrylamide <=> Acrylonitrile + H2O (R05379, EC 4.2.1.84). Catalysed by nitrile hydratase subunit alpha: nthA (N1037_15795); nitrile hydratase subunit beta: nthB (N1037_15790).
- 3'-Phosphoadenylyl sulfate <=> Adenylyl sulfate. 3'-Phosphoadenylyl sulfate + H2O <=> Adenylyl sulfate + Orthophosphate (R00508, EC 3.1.3.7). Catalysed by 3'(2'), 5'-bisphosphate nucleotidase: cysQ (N1037_00545).
- Sulfite <=> Sulfate. Sulfite + Quinone + H2O <=> Sulfate + Hydroquinone (R11487, EC 1.8.5.6). Catalysed by sulfite dehydrogenase (quinone) subunit SoeA: N1037_18455; sulfite dehydrogenase (quinone) subunit SoeB: N1037_18460; sulfite dehydrogenase (quinone) subunit SoeC: N1037_18465.
- O-Succinyl-L-homoserine + Hydrogen sulfide <=> L-Homocysteine + Succinate (R01288, EC 2.5.1.-). Catalysed by O-succinylhomoserine sulfhydrylase: metZ (N1037_15645).
- 3-Oxoadipate <=> 2-Maleylacetate. 3-Oxoadipate + NAD+ <=> 2-Maleylacetate + NADH + H+ (R02988, EC 1.3.1.32). Catalysed by maleylacetate reductase: N1037_16930.
- 3-Oxoadipate <=> 2-Maleylacetate. 3-Oxoadipate + NADP+ <=> 2-Maleylacetate + NADPH + H+ (R02989, EC 1.3.1.32). Catalysed by maleylacetate reductase: N1037_16930.
- Anthranilate <=> Anthraniloyl-CoA. ATP + Anthranilate + CoA <=> AMP + Diphosphate + Anthraniloyl-CoA (R00982, EC 6.2.1.32). Catalysed by 2-aminobenzoate-CoA ligase: N1037_15595.
- Anthraniloyl-CoA <=> 2-Amino-5-oxocyclohex-1-enecarbonyl-CoA. Anthraniloyl-CoA + Oxygen + 2 NADH + 2 H+ <=> 2-Amino-5-oxocyclohex-1-enecarbonyl-CoA + H2O + 2 NAD+ (R03998, EC 1.14.13.40). Catalysed by anthraniloyl-CoA monooxygenase: N1037_15620.
- Anthraniloyl-CoA <=> 2-Amino-5-oxocyclohex-1-enecarbonyl-CoA. Anthraniloyl-CoA + Oxygen + 2 NADPH + 2 H+ <=> 2-Amino-5-oxocyclohex-1-enecarbonyl-CoA + H2O + 2 NADP+ (R03999, EC 1.14.13.40). Catalysed by anthraniloyl-CoA monooxygenase: N1037_15620.
- Thiosulfate <=> Sulfite. Thiosulfate + Cyanide ion <=> Sulfite + Thiocyanate (R01931, EC 2.8.1.1). Catalysed by thiosulfate/3-mercaptopyruvate sulfurtransferase: sseA (N1037_18675).
- D-Glucose 1-phosphate <=> UDP-glucose. UTP + D-Glucose 1-phosphate <=> Diphosphate + UDP-glucose (R00289, EC 2.7.7.9). Catalysed by UTP--glucose-1-phosphate uridylyltransferase: N1037_00535.
- UDP-glucose <=> UDP-glucuronate. UDP-glucose + H2O + 2 NAD+ <=> UDP-glucuronate + 2 NADH + 2 H+ (R00286, EC 1.1.1.22). Catalysed by UDPglucose 6-dehydrogenase: N1037_21790, N1037_22370.
- O-Phospho-L-serine <=> L-Serine. O-Phospho-L-serine + H2O <=> L-Serine + Orthophosphate (R00582, EC 3.1.3.3). Catalysed by phosphoserine phosphatase: serB (N1037_00085).
- Ethanol <=> Acetaldehyde. Ethanol + NAD+ <=> Acetaldehyde + NADH + H+ (R00754, EC 1.1.1.1). Catalysed by alcohol dehydrogenase: N1037_16815; S-(hydroxymethyl)glutathione dehydrogenase / alcohol dehydrogenase: N1037_17050.
- D-Fructose 1-phosphate <=> Glycerone phosphate. D-Fructose 1-phosphate <=> Glycerone phosphate + D-Glyceraldehyde (R02568, EC 4.1.2.13). Catalysed by fructose-bisphosphate aldolase, class I: N1037_15810.
- beta-D-Glucose <=> beta-D-Glucose 6-phosphate. ATP + beta-D-Glucose <=> ADP + beta-D-Glucose 6-phosphate (R01600, EC 2.7.1.2). Catalysed by glucokinase: N1037_07770.
- alpha-D-Glucose <=> alpha-D-Glucose 6-phosphate. ATP + alpha-D-Glucose <=> ADP + alpha-D-Glucose 6-phosphate (R01786, EC 2.7.1.2). Catalysed by glucokinase: N1037_07770.
- D-Glucose 1-phosphate <=> alpha-D-Glucose 6-phosphate (R00959, EC 5.4.2.2). Catalysed by phosphomannomutase / phosphoglucomutase: N1037_16085.
- Pyridoxamine <=> Pyridoxal. Pyridoxamine + H2O + Oxygen <=> Pyridoxal + Ammonia + Hydrogen peroxide (R01710, EC 1.4.3.5). Catalysed by pyridoxamine 5'-phosphate oxidase: pdxH (N1037_12515).
- Pyridoxine <=> Pyridoxal. Pyridoxine + Oxygen <=> Pyridoxal + Hydrogen peroxide (R01711, EC 1.4.3.5). Catalysed by pyridoxamine 5'-phosphate oxidase: pdxH.
- O-Phospho-L-homoserine <=> L-Threonine. O-Phospho-L-homoserine + H2O <=> L-Threonine + Orthophosphate (R01466, EC 4.2.3.1). Catalysed by threonine synthase: thrC (N1037_06900).
- L-Threonine <=> Glycine. L-Threonine <=> Glycine + Acetaldehyde (R00751, EC 4.1.2.48). Catalysed by threonine aldolase: ltaE (N1037_03575), N1037_16425.
- L-Homoserine <=> L-Aspartate 4-semialdehyde. L-Homoserine + NAD+ <=> L-Aspartate 4-semialdehyde + NADH + H+ (R01773, EC 1.1.1.3). Catalysed by homoserine dehydrogenase: N1037_08040.
- L-Homoserine <=> L-Aspartate 4-semialdehyde. L-Homoserine + NADP+ <=> L-Aspartate 4-semialdehyde + NADPH + H+ (R01775, EC 1.1.1.3). Catalysed by homoserine dehydrogenase: N1037_08040.
- L-Homoserine <=> O-Succinyl-L-homoserine. Succinyl-CoA + L-Homoserine <=> CoA + O-Succinyl-L-homoserine (R01777, EC 2.3.1.46). Catalysed by homoserine O-succinyltransferase/O-acetyltransferase: metA (N1037_11290).
- D-Mannonate <=> D-Fructuronate. D-Mannonate + NAD+ <=> D-Fructuronate + NADH + H+ (R02454, EC 1.1.1.57). Catalysed by fructuronate reductase: N1037_21985.
- (4R,7R)-4-Isopropenyl-7-methyl-2-oxo-oxepanone <=> (3R)-6-Hydroxy-3-isopropenyl-heptanoate. (4R,7R)-4-Isopropenyl-7-methyl-2-oxo-oxepanone + H2O <=> (3R)-6-Hydroxy-3-isopropenyl-heptanoate (R06390, EC 3.1.1.83). Catalysed by epsilon-lactone hydrolase: N1037_21380.
- Cyclohexanone <=> epsilon-Caprolactone. Cyclohexanone + Oxygen + NADPH + H+ <=> epsilon-Caprolactone + NADP+ + H2O (R02231, EC 1.14.13.22). Catalysed by cyclohexanone monooxygenase: N1037_20600.
- epsilon-Caprolactone <=> 6-Hydroxyhexanoic acid. epsilon-Caprolactone + H2O <=> 6-Hydroxyhexanoic acid (R03751, EC 3.1.1.83). Catalysed by epsilon-lactone hydrolase: N1037_21380.
- N-Succinyl-LL-2,6-diaminoheptanedioate <=> LL-2,6-Diaminoheptanedioate. N-Succinyl-LL-2,6-diaminoheptanedioate + H2O <=> Succinate + LL-2,6-Diaminoheptanedioate (R02734, EC 3.5.1.18). Catalysed by succinyl-diaminopimelate desuccinylase: dapE (N1037_00165).
- LL-2,6-Diaminoheptanedioate <=> meso-2,6-Diaminoheptanedioate (R02735, EC 5.1.1.7). Catalysed by diaminopimelate epimerase: dapF (N1037_01330).
- meso-2,6-Diaminoheptanedioate <=> L-Lysine. meso-2,6-Diaminoheptanedioate <=> L-Lysine + CO2 (R00451, EC 4.1.1.20). Catalysed by diaminopimelate decarboxylase: lysA (N1037_04275).
- L-Fuculose 1-phosphate <=> (S)-Lactaldehyde + Glycerone phosphate. L-Fuculose 1-phosphate <=> Glycerone phosphate + (S)-Lactaldehyde (R02262, EC 4.1.2.17). Catalysed by L-fuculose-phosphate aldolase: N1037_11945.
- 2-Hydroxycyclohexan-1-one <=> 1-Oxa-2-oxo-3-hydroxycycloheptane. NADPH + 2-Hydroxycyclohexan-1-one + H+ + Oxygen <=> NADP+ + 1-Oxa-2-oxo-3-hydroxycycloheptane + H2O (R06622, EC 1.14.13.22). Catalysed by cyclohexanone monooxygenase: N1037_20600.
- 2-Carboxy-2,5-dihydro-5-oxofuran-2-acetate <=> 3-Carboxy-cis,cis-muconate (R03307, EC 5.5.1.2). Catalysed by 3-carboxy-cis,cis-muconate cycloisomerase: N1037_17345.
- 2-Carboxy-2,5-dihydro-5-oxofuran-2-acetate <=> 2-Oxo-2,3-dihydrofuran-5-acetate. 2-Carboxy-2,5-dihydro-5-oxofuran-2-acetate <=> 2-Oxo-2,3-dihydrofuran-5-acetate + CO2 (R03470, EC 4.1.1.44). Catalysed by 4-carboxymuconolactone decarboxylase: N1037_04970, N1037_09415, pcaC (N1037_17020).
- D-Allose 6-phosphate <=> D-Allulose 6-phosphate (R09030, EC 5.3.1.6). Catalysed by ribose 5-phosphate isomerase B: rpiB.
- Geranoyl-CoA <=> 3-(4-Methylpent-3-en-1-yl)pent-2-enedioyl-CoA. ATP + Geranoyl-CoA + HCO3- <=> ADP + Orthophosphate + 3-(4-Methylpent-3-en-1-yl)pent-2-enedioyl-CoA (R03494, EC 6.4.1.5). Catalysed by geranyl-CoA carboxylase alpha subunit: N1037_04605; geranyl-CoA carboxylase beta subunit: N1037_04600.
- 3-Hydroxy-3-(4-methylpent-3-en-1-yl)glutaryl-CoA <=> 7-Methyl-3-oxo-6-octenoyl-CoA. 3-Hydroxy-3-(4-methylpent-3-en-1-yl)glutaryl-CoA <=> 7-Methyl-3-oxo-6-octenoyl-CoA + Acetate (R08090, EC 4.1.3.4). Catalysed by hydroxymethylglutaryl-CoA lyase: N1037_09340, N1037_18030, N1037_20245.
- 7-Methyl-3-oxo-6-octenoyl-CoA <=> 5-Methylhex-4-enoyl-CoA + Acetyl-CoA. 7-Methyl-3-oxo-6-octenoyl-CoA + CoA <=> 5-Methylhex-4-enoyl-CoA + Acetyl-CoA (R08091, EC 2.3.1.16). Catalysed by acetyl-CoA acyltransferase: N1037_04675.
- (2E)-5-Methylhexa-2,4-dienoyl-CoA <=> 3-Hydroxy-5-methylhex-4-enoyl-CoA. (2E)-5-Methylhexa-2,4-dienoyl-CoA + H2O <=> 3-Hydroxy-5-methylhex-4-enoyl-CoA (R08093, EC 4.2.1.17). Catalysed by 3-hydroxyacyl-CoA dehydrogenase / enoyl-CoA hydratase / 3-hydroxybutyryl-CoA epimerase: N1037_10125.
- 3-Hydroxy-5-methylhex-4-enoyl-CoA <=> 5-Methyl-3-oxo-4-hexenoyl-CoA. 3-Hydroxy-5-methylhex-4-enoyl-CoA + NAD+ <=> 5-Methyl-3-oxo-4-hexenoyl-CoA + NADH + H+ (R08094, EC 1.1.1.35). Catalysed by 3-hydroxyacyl-CoA dehydrogenase / enoyl-CoA hydratase / 3-hydroxybutyryl-CoA epimerase: N1037_10125.
- 5-Methyl-3-oxo-4-hexenoyl-CoA <=> 3-Methylcrotonyl-CoA. 5-Methyl-3-oxo-4-hexenoyl-CoA + CoA <=> 3-Methylcrotonyl-CoA + Acetyl-CoA (R08095, EC 2.3.1.16). Catalysed by acetyl-CoA acyltransferase: N1037_04675.
- (S)-4-Hydroxymandelate <=> 4-Hydroxyphenylglyoxylate. (S)-4-Hydroxymandelate + Acceptor <=> 4-Hydroxyphenylglyoxylate + Reduced acceptor (R04160, EC 1.1.99.31). Catalysed by (S)-mandelate dehydrogenase: N1037_08905.
- 2-Chloromaleylacetate <=> 2-Maleylacetate. 2-Chloromaleylacetate + NADH <=> 2-Maleylacetate + NAD+ + Cl- (R05355, EC 1.3.1.32). Catalysed by maleylacetate reductase: N1037_16930.
- O-Phospho-L-serine <=> 3-Phosphonooxypyruvate. O-Phospho-L-serine + 2-Oxoglutarate <=> 3-Phosphonooxypyruvate + L-Glutamate (R04173, EC 2.6.1.52). Catalysed by phosphoserine aminotransferase: N1037_00075.
- 2,3,4,5-Tetrahydrodipicolinate <=> (2S,4S)-4-Hydroxy-2,3,4,5-tetrahydrodipicolinate. 2,3,4,5-Tetrahydrodipicolinate + NAD+ + H2O <=> (2S,4S)-4-Hydroxy-2,3,4,5-tetrahydrodipicolinate + NADH + H+ (R04198, EC 1.17.1.8). Catalysed by 4-hydroxy-tetrahydrodipicolinate reductase: dapB (N1037_19550).
- 2,3,4,5-Tetrahydrodipicolinate <=> (2S,4S)-4-Hydroxy-2,3,4,5-tetrahydrodipicolinate. 2,3,4,5-Tetrahydrodipicolinate + NADP+ + H2O <=> (2S,4S)-4-Hydroxy-2,3,4,5-tetrahydrodipicolinate + NADPH + H+ (R04199, EC 1.17.1.8). Catalysed by 4-hydroxy-tetrahydrodipicolinate reductase: dapB.
- 2-Bromomaleylacetate <=> 2-Maleylacetate. 2-Bromomaleylacetate + NADH + H+ <=> 2-Maleylacetate + NAD+ + Bromide (R07781, EC 1.3.1.32). Catalysed by maleylacetate reductase: N1037_16930.
- 2,3,4,5-Tetrahydrodipicolinate <=> N-Succinyl-2-L-amino-6-oxoheptanedioate. Succinyl-CoA + 2,3,4,5-Tetrahydrodipicolinate + H2O <=> CoA + N-Succinyl-2-L-amino-6-oxoheptanedioate (R04365, EC 2.3.1.117). Catalysed by 2,3,4,5-tetrahydropyridine-2,6-dicarboxylate N-succinyltransferase: dapD (N1037_00135).
- N-Succinyl-LL-2,6-diaminoheptanedioate <=> N-Succinyl-2-L-amino-6-oxoheptanedioate. N-Succinyl-LL-2,6-diaminoheptanedioate + 2-Oxoglutarate <=> N-Succinyl-2-L-amino-6-oxoheptanedioate + L-Glutamate (R04475, EC 2.6.1.17). Catalysed by acetylornithine/N-succinyldiaminopimelate aminotransferase: N1037_16030.
- Chloroacetaldehyde <=> Chloroacetic acid. Chloroacetaldehyde + NAD+ + H2O <=> Chloroacetic acid + NADH + H+ (R05286, EC 1.2.1.3). Catalysed by aldehyde dehydrogenase (NAD+): N1037_01830, N1037_19110, N1037_19500, N1037_19630, N1037_19965.
- Chloroacetic acid <=> Glycolate. Chloroacetic acid + H2O <=> Glycolate + Hydrochloric acid (R05287, EC 3.8.1.2). Catalysed by 2-haloacid dehalogenase: N1037_17315, N1037_19195.
- trans-3-Chloro-2-propene-1-ol <=> trans-3-Chloroallyl aldehyde. trans-3-Chloro-2-propene-1-ol + NAD+ <=> trans-3-Chloroallyl aldehyde + NADH + H+ (R05233, EC 1.1.1.1). Catalysed by alcohol dehydrogenase: N1037_16815; S-(hydroxymethyl)glutathione dehydrogenase / alcohol dehydrogenase: N1037_17050.
- trans-3-Chloroallyl aldehyde <=> trans-3-Chloroacrylic acid. trans-3-Chloroallyl aldehyde + H2O <=> trans-3-Chloroacrylic acid + 2 H+ (R05237, EC 1.2.1.3). Catalysed by aldehyde dehydrogenase (NAD+): N1037_01830, N1037_19110, N1037_19500, N1037_19630, N1037_19965.
- cis-3-Chloro-2-propene-1-ol <=> cis-3-Chloroallyl aldehyde. cis-3-Chloro-2-propene-1-ol + NAD+ <=> cis-3-Chloroallyl aldehyde + NADH + H+ (R05234, EC 1.1.1.1). Catalysed by alcohol dehydrogenase: N1037_16815; S-(hydroxymethyl)glutathione dehydrogenase / alcohol dehydrogenase: N1037_17050.
- cis-3-Chloroallyl aldehyde <=> cis-3-Chloroacrylic acid. cis-3-Chloroallyl aldehyde + H2O <=> cis-3-Chloroacrylic acid + 2 H+ (R05238, EC 1.2.1.3). Catalysed by aldehyde dehydrogenase (NAD+): N1037_01830, N1037_19110, N1037_19500, N1037_19630, N1037_19965.
- 4-Hydroxyphthalate <=> 3-Hydroxybenzoate. 4-Hydroxyphthalate <=> 3-Hydroxybenzoate + CO2 (R05375, EC 4.1.1.55). Catalysed by 4,5-dihydroxyphthalate decarboxylase: N1037_23075.
- 2,4-Dichlorophenol <=> 3,5-Dichlorocatechol. 2,4-Dichlorophenol + Oxygen + NADPH + H+ <=> 3,5-Dichlorocatechol + NADP+ + H2O (R03997, EC 1.14.13.20). Catalysed by 2,4-dichlorophenol 6-monooxygenase: N1037_16900.
- Benzoylacetyl-CoA <=> Benzoyl-CoA. Benzoylacetyl-CoA + CoA <=> Benzoyl-CoA + Acetyl-CoA (R05506, EC 2.3.1.16). Catalysed by acetyl-CoA acyltransferase: N1037_04675.
- 3-(3-Hydroxyphenyl)propanoic acid <=> 3-(2,3-Dihydroxyphenyl)propanoate. 3-(3-Hydroxyphenyl)propanoic acid + Oxygen + NADH + H+ <=> 3-(2,3-Dihydroxyphenyl)propanoate + H2O + NAD+ (R06786, EC 1.14.13.127). Catalysed by 3-(3-hydroxy-phenyl)propionate hydroxylase: N1037_02345.
- Phenylpropanoate <=> cis-3-(Carboxy-ethyl)-3,5-cyclo-hexadiene-1,2-diol. Phenylpropanoate + Oxygen + NADH + H+ <=> cis-3-(Carboxy-ethyl)-3,5-cyclo-hexadiene-1,2-diol + NAD+ (R06782, EC 1.14.12.19). Catalysed by 3-phenylpropionate/trans-cinnamate dioxygenase ferredoxin reductase component: N1037_18605.
- 4-Chlorophenol <=> 4-Chlorocatechol. 4-Chlorophenol + Oxygen + NADPH + H+ <=> 4-Chlorocatechol + NADP+ + H2O (R05441, EC 1.14.13.20). Catalysed by 2,4-dichlorophenol 6-monooxygenase: N1037_16900.
- Urea-1-carboxylate <=> CO2. Urea-1-carboxylate + H2O <=> 2 CO2 + 2 Ammonia (R00005, EC 3.5.1.54). Catalysed by allophanate hydrolase: N1037_17910.
- D-Mannonate <=> 2-Dehydro-3-deoxy-D-gluconate. D-Mannonate <=> 2-Dehydro-3-deoxy-D-gluconate + H2O (R05606, EC 4.2.1.8). Catalysed by mannonate dehydratase: uxuA (N1037_21980).
- Ferulate <=> Feruloyl-CoA. Ferulate + CoA + ATP <=> Feruloyl-CoA + Products of ATP breakdown (R05744, EC 6.2.1.34). Catalysed by trans-feruloyl-CoA synthase: N1037_21940.
- (4S,7R)-4-Isopropenyl-7-methyl-2-oxo-oxepanone <=> (3S)-6-Hydroxy-3-isopropenyl-heptanoate. (4S,7R)-4-Isopropenyl-7-methyl-2-oxo-oxepanone + H2O <=> (3S)-6-Hydroxy-3-isopropenyl-heptanoate (R06392, EC 3.1.1.83). Catalysed by epsilon-lactone hydrolase: N1037_21380.
- 2,5-Dichloro-4-oxohex-2-enedioate <=> 2-Chloro-3-oxoadipate. 2,5-Dichloro-4-oxohex-2-enedioate + 2 NADH + 2 H+ <=> 2-Chloro-3-oxoadipate + Hydrochloric acid + 2 NAD+ (R06848, EC 1.3.1.32). Catalysed by maleylacetate reductase: N1037_16930.
- 1-Hydroxymethylnaphthalene <=> 1-Naphthaldehyde. 1-Hydroxymethylnaphthalene + NAD+ <=> 1-Naphthaldehyde + NADH + H+ (R06917, EC 1.1.1.1). Catalysed by alcohol dehydrogenase: N1037_16815; S-(hydroxymethyl)glutathione dehydrogenase / alcohol dehydrogenase: N1037_17050.
- (2-Naphthyl)methanol <=> 2-Naphthaldehyde. (2-Naphthyl)methanol + NAD+ <=> 2-Naphthaldehyde + NADH + H+ (R06927, EC 1.1.1.1). Catalysed by alcohol dehydrogenase: N1037_16815; S-(hydroxymethyl)glutathione dehydrogenase / alcohol dehydrogenase: N1037_17050.
- Phenylacetonitrile <=> 2-Phenylacetamide. Phenylacetonitrile + H2O <=> 2-Phenylacetamide (R07854, EC 4.2.1.84). Catalysed by nitrile hydratase subunit alpha: nthA; nitrile hydratase subunit beta: nthB.
- 2-Phenylacetamide <=> Phenylacetic acid. 2-Phenylacetamide + H2O <=> Phenylacetic acid + Ammonia (R02540, EC 3.5.1.4). Catalysed by amidase: N1037_06015, N1037_14780, N1037_15490.
- (S)-Mandelate <=> alpha-Oxo-benzeneacetic acid. (S)-Mandelate + FMN <=> alpha-Oxo-benzeneacetic acid + Reduced FMN (R07664, EC 1.1.99.31). Catalysed by (S)-mandelate dehydrogenase: N1037_08905.
- Bromoxynil <=> 3,5-Dibromo-4-hydroxybenzamide. Bromoxynil + H2O <=> 3,5-Dibromo-4-hydroxybenzamide (R07780, EC 4.2.1.84). Catalysed by nitrile hydratase subunit alpha: nthA; nitrile hydratase subunit beta: nthB.
- Benzonitrile <=> Benzamide. Benzonitrile + H2O <=> Benzamide (R05596, EC 4.2.1.84). Catalysed by nitrile hydratase subunit alpha: nthA; nitrile hydratase subunit beta: nthB.
- Benzamide <=> Benzoate. Benzamide + H2O <=> Benzoate + Ammonia (R05590, EC 3.5.1.4). Catalysed by amidase: N1037_06015, N1037_14780, N1037_15490.
- 2,3,5-Trichloromaleylacetate <=> 2,4-Dichloro-3-oxoadipate. 2,3,5-Trichloromaleylacetate + 2 NADH + 2 H+ <=> 2,4-Dichloro-3-oxoadipate + 2 NAD+ + Hydrochloric acid (R09137, EC 1.3.1.32). Catalysed by maleylacetate reductase: N1037_16930.
- 2,3,5-Trichloromaleylacetate <=> 2,4-Dichloro-3-oxoadipate. 2,3,5-Trichloromaleylacetate + 2 NADPH + 2 H+ <=> 2,4-Dichloro-3-oxoadipate + 2 NADP+ + Hydrochloric acid (R09138, EC 1.3.1.32). Catalysed by maleylacetate reductase: N1037_16930.
- 2-Chloro-5-methylmaleylacetate <=> 5-Methylmaleylacetate. 2-Chloro-5-methylmaleylacetate + NADH + H+ <=> 5-Methylmaleylacetate + NAD+ + Hydrochloric acid (R09223, EC 1.3.1.32). Catalysed by maleylacetate reductase: N1037_16930.
- 5-Methylmaleylacetate <=> 2-Methyl-3-oxoadipate. 5-Methylmaleylacetate + NADH + H+ <=> 2-Methyl-3-oxoadipate + NAD+ (R09224, EC 1.3.1.32). Catalysed by maleylacetate reductase: N1037_16930.
- 3,24-Dioxocholest-4-en-26-oyl-CoA <=> 3-Oxochol-4-en-24-oyl-CoA. 3,24-Dioxocholest-4-en-26-oyl-CoA + CoA <=> 3-Oxochol-4-en-24-oyl-CoA + Propanoyl-CoA (R13467, EC 2.3.1.16). Catalysed by acetyl-CoA acyltransferase: N1037_04675.
- 3,22-Dioxochol-4-en-24-oyl-CoA <=> 3-Oxopregnene-20-carboxyl-CoA. 3,22-Dioxochol-4-en-24-oyl-CoA + CoA <=> 3-Oxopregnene-20-carboxyl-CoA + Acetyl-CoA (R13471, EC 2.3.1.16). Catalysed by acetyl-CoA acyltransferase: N1037_04675.
- 3-[(3aS,4S,5R,7aS)-5-Hydroxy-7a-methyl-1-oxooctahydro-1H-inden-4-yl]-3-oxopropanoyl-CoA <=> (3aS,4S,5R,7aS)-5-Hydroxy-7a-methyl-1-oxooctahydro-1H-indene-4-carboxyl-CoA + Acetyl-CoA. 3-[(3aS,4S,5R,7aS)-5-Hydroxy-7a-methyl-1-oxooctahydro-1H-inden-4-yl]-3-oxopropanoyl-CoA + CoA <=> (3aS,4S,5R,7aS)-5-Hydroxy-7a-methyl-1-oxooctahydro-1H-indene-4-carboxyl-CoA + Acetyl-CoA (R13479, EC 2.3.1.16). Catalysed by acetyl-CoA acyltransferase: N1037_04675.
- 9-Carboxy-6-methyl-3,7-dioxononanoyl-CoA <=> 7-Carboxy-4-methyl-5-oxoheptanoyl-CoA. 9-Carboxy-6-methyl-3,7-dioxononanoyl-CoA + CoA <=> 7-Carboxy-4-methyl-5-oxoheptanoyl-CoA + Acetyl-CoA (R13483, EC 2.3.1.16). Catalysed by acetyl-CoA acyltransferase: N1037_04675.

Other genes on the map:
- N1037_03850: CoA transferase [K01796; EC 5.1.99.4]
- N1037_20355: CoA transferase [K01796; EC 5.1.99.4]
- N1037_23195: CoA transferase [K01796; EC 5.1.99.4]
- N1037_15705: 2Fe-2S iron-sulfur cluster-binding protein [K04755]
- N1037_16890: 3-keto-5-aminohexanoate cleavage protein [K27848; EC 2.3.1.318]
- N1037_17035: 3-keto-5-aminohexanoate cleavage protein [K27848; EC 2.3.1.318]

The pathway described above: Microbial metabolism in diverse environments - Phaeobacter sp. G2
KEGG pathway phae01120

Modules complete in this genome:
- Ectoine biosynthesis, aspartate => ectoine (M00033)
- Pentose phosphate pathway, non-oxidative phase, fructose-6P => ribose-5P (M00007)
- Entner-Doudoroff pathway, glucose-6P => glyceraldehyde-3P + pyruvate (M00008)
- Ethylmalonyl pathway (M00373)
- Assimilatory nitrate reduction, nitrate => ammonia (M00531)
- Sulfur oxidation, SOX system, thiosulfate => sulfate (M00595)
- Phthalate degradation, phthalate => protocatechuate (M00623)
- Dimethylsulfoniopropionate (DMSP) degradation, demethylation pathway, DMSP => methanethiol (M00990)
